Pathway: Nucleotide metabolism - Thermoplasma volcanium
KEGG pathway tvo01232
Organism: Thermoplasma volcanium (Prokaryotes > Archaea > Thermoplasmatota > Thermoplasma)
Derived from the reference map by orthology, which does not show that the pathway is active here.
Class: Pathway map

Pyrimidine ribonucleotide biosynthesis, UMP => UDP/UTP,CDP/CTP (module M00052, complete in this genome)
Step 1: UMP <=> UDP. ATP + UMP <=> ADP + UDP (R00158, EC 2.7.4.22). Catalysed by uridylate kinase: TVG0573246.
Step 2: UDP <=> UTP. ATP + UDP <=> ADP + UTP (R00156, EC 2.7.4.6). Catalysed by nucleoside-diphosphate kinase: TVG0438422.
Step 3: UTP => CTP. ATP + UTP + Ammonia <=> ADP + Orthophosphate + CTP (R00571, EC 6.3.4.2). Catalysed by CTP synthase: TVG0036820. Alternatively: ATP + UTP + L-Glutamine + H2O <=> ADP + Orthophosphate + CTP + L-Glutamate (R00573, EC 6.3.4.2). Catalysed by CTP synthase: TVG0036820.
Step 4: CTP <=> CDP. ATP + CDP <=> ADP + CTP (R00570, EC 2.7.4.6). Catalysed by nucleoside-diphosphate kinase: TVG0438422.

Adenine ribonucleotide biosynthesis, IMP => ADP,ATP (module M00049, complete in this genome)
Step 1: IMP => N6-(1,2-Dicarboxyethyl)-AMP. GTP + IMP + L-Aspartate <=> GDP + Orthophosphate + N6-(1,2-Dicarboxyethyl)-AMP (R01135, EC 6.3.4.4). Catalysed by adenylosuccinate synthase: TVG0301512.
Step 2: N6-(1,2-Dicarboxyethyl)-AMP => AMP. N6-(1,2-Dicarboxyethyl)-AMP <=> Fumarate + AMP (R01083, EC 4.3.2.2). Catalysed by adenylosuccinate lyase: TVG1053296.
Step 3: AMP <=> ADP. ATP + AMP <=> 2 ADP (R00127, EC 2.7.4.3). Catalysed by adenylate kinase: TVG0345885; adenylate kinase: TVG0613288.
Step 4: ADP <=> ATP. ATP + NDP <=> ADP + Nucleoside triphosphate (R00331, EC 2.7.4.6). Catalysed by nucleoside-diphosphate kinase: TVG0438422.

Deoxyribonucleotide biosynthesis, ADP/GDP/CDP/UDP => dATP/dGTP/dCTP/dUTP (module M00053, partly present)
Step 1: ADP => dADP. dADP + Thioredoxin disulfide + H2O <=> Thioredoxin + ADP (R02017, EC 1.17.4.1). Catalysed by ribonucleoside-diphosphate reductase alpha chain: TVG0096052.
Step 2: dADP <=> dATP. ATP + dADP <=> ADP + dATP (R01137, EC 2.7.4.6). Catalysed by nucleoside-diphosphate kinase: TVG0438422.
Step 3: New starting compound: GDP => dGDP. dGDP + Thioredoxin disulfide + H2O <=> GDP + Thioredoxin (R02019, EC 1.17.4.1). Catalysed by ribonucleoside-diphosphate reductase alpha chain: TVG0096052.
Step 4: dGDP <=> dGTP. ATP + dGDP <=> ADP + dGTP (R01857, EC 2.7.4.6). Catalysed by nucleoside-diphosphate kinase: TVG0438422.
Step 5: New starting compound: CDP => dCDP. dCDP + Thioredoxin disulfide + H2O <=> Thioredoxin + CDP (R02024, EC 1.17.4.1). Catalysed by ribonucleoside-diphosphate reductase alpha chain: TVG0096052.
Step 6: dCDP <=> dCTP. ATP + dCDP <=> ADP + dCTP (R02326, EC 2.7.4.6). Catalysed by nucleoside-diphosphate kinase: TVG0438422.
Step 7: New starting compound: UDP <=> dUDP. dUDP + Thioredoxin disulfide + H2O <=> Thioredoxin + UDP (R02018, EC 1.17.4.1). Catalysed by ribonucleoside-diphosphate reductase alpha chain: TVG0096052.
Step 8: dUDP <=> dUTP. ATP + dUDP <=> ADP + dUTP (R02331, EC 2.7.4.6). Catalysed by nucleoside-diphosphate kinase: TVG0438422.

Guanine ribonucleotide biosynthesis, IMP => GDP,GTP (module M00050, partly present)
Step 1: IMP => Xanthosine 5'-phosphate. IMP + NAD+ + H2O <=> Xanthosine 5'-phosphate + NADH + H+ (R01130, EC 1.1.1.205). Catalysed by IMP dehydrogenase: TVG1445839.
Step 2: Xanthosine 5'-phosphate => GMP. ATP + Xanthosine 5'-phosphate + Ammonia <=> AMP + Diphosphate + GMP (R01230, EC 6.3.5.2). Catalysed by GMP synthase (glutamine-hydrolysing): TVG0306280, TVG1144148. Alternatively: ATP + Xanthosine 5'-phosphate + L-Glutamine + H2O <=> AMP + Diphosphate + GMP + L-Glutamate (R01231, EC 6.3.5.2). Catalysed by GMP synthase (glutamine-hydrolysing): TVG0306280, TVG1144148.
Step 3: GMP <=> GDP. Reaction R00332. No gene is listed for this step.
Step 4: GDP <=> GTP. ATP + GDP <=> ADP + GTP (R00330, EC 2.7.4.6). Catalysed by nucleoside-diphosphate kinase: TVG0438422.

Further reactions
* dTMP => dTDP. ATP + dTMP <=> ADP + dTDP (R02094, EC 2.7.4.9). Catalysed by dTMP kinase: TVG0181531.
* dTDP <=> dTTP. ATP + dTDP <=> ADP + dTTP (R02093, EC 2.7.4.6). Catalysed by nucleoside-diphosphate kinase: TVG0438422.
* Cytidine => CMP. ATP + Cytidine <=> ADP + CMP (R00513, EC 2.7.1.213). Catalysed by nucleoside kinase: TVG1031550.
* CMP <=> CDP. ATP + CMP <=> ADP + CDP (R00512, EC 2.7.4.25). Catalysed by CMP/dCMP kinase: TVG0347128.
* dCMP => dUMP. dCMP + H2O <=> dUMP + Ammonia (R01663, EC 3.5.4.12). Catalysed by dCMP deaminase: TVG1352610.
* dUMP => dUDP. ATP + dUMP <=> ADP + dUDP (R02098, EC 2.7.4.9). Catalysed by dTMP kinase: TVG0181531.
* dCMP <=> dCDP. ATP + dCMP <=> ADP + dCDP (R01665, EC 2.7.4.25). Catalysed by CMP/dCMP kinase: TVG0347128.
* dCTP => dUTP. dCTP + H2O <=> dUTP + Ammonia (R02325, EC 3.5.4.13). Catalysed by dCTP deaminase: TVG0628554.
* Inosine <=> IMP. ATP + Inosine <=> ADP + IMP (R01131, EC 2.7.1.73). Catalysed by nucleoside kinase: TVG1031550.
* ATP => ADP. ATP + H2O <=> ADP + Orthophosphate (R00086, EC 3.6.1.15). Catalysed by nucleoside-triphosphatase: TVG0753265.
* Guanosine <=> GMP. ATP + Guanosine <=> ADP + GMP (R01228, EC 2.7.1.73). Catalysed by nucleoside kinase: TVG1031550.
* XTP => Xanthosine 5'-phosphate. XTP + H2O <=> Xanthosine 5'-phosphate + Diphosphate (R02720, EC 3.6.1.66). Catalysed by XTP/dITP diphosphohydrolase: TVG1341378.
* dIDP <=> dITP. ATP + dIDP <=> ADP + dITP (R03530, EC 2.7.4.6). Catalysed by nucleoside-diphosphate kinase: TVG0438422.
* dITP => 2'-Deoxyinosine 5'-phosphate. dITP + H2O <=> 2'-Deoxyinosine 5'-phosphate + Diphosphate (R03531, EC 3.6.1.66). Catalysed by XTP/dITP diphosphohydrolase: TVG1341378.
* XTP => XDP. XTP + H2O <=> XDP + Orthophosphate (R12589, EC 3.6.1.73). Catalysed by inosine/xanthosine triphosphatase: TVG0394586.
* ITP => IDP. ITP + H2O <=> IDP + Orthophosphate (R00719, EC 3.6.1.73). Catalysed by inosine/xanthosine triphosphatase: TVG0394586.
* IDP <=> ITP. ATP + IDP <=> ADP + ITP (R00722, EC 2.7.4.6). Catalysed by nucleoside-diphosphate kinase: TVG0438422.
* dAMP <=> dADP. ATP + dAMP <=> ADP + dADP (R01547, EC 2.7.4.3). Catalysed by adenylate kinase: TVG0345885; adenylate kinase: TVG0613288.

Modules complete in this genome
* Adenine ribonucleotide biosynthesis, IMP => ADP,ATP (M00049)
* Pyrimidine ribonucleotide biosynthesis, UMP => UDP/UTP,CDP/CTP (M00052)
